Gut microbiome atlas model msp_1126: Butanoate metabolism
Organism: Prevotella corporis (metagenomic species pangenome msp_1126)
6 reactions.
The model file names no subsystems; reactions are grouped by the subsystem or pathway that their identifiers have in BiGG, VMH, KEGG or MetaCyc, so a group may be only a fragment of its pathway.

1. Butanoyl-CoA:orthophosphate butanoyltransferase, EC 2.3.1.19
   Phosphate + H+ + Butyryl-CoA <=> CoA + Butanoylphosphate  (cytosol)

2. 4-Hydroxybutanoate:NAD+ oxidoreductase, EC 1.1.1.61
   NADH + H+ + 4-Oxobutanoate => NAD + 4-Hydroxybutanoate  (cytosol)

3. acetyl-CoA: 4-hydroxybutanoate CoA transferase, EC 2.8.3.-
   Acetyl-CoA + 4-Hydroxybutanoate <=> Acetate + 4-Hydroxybutyryl-CoA  (cytosol)

4. 4-hydroxybutyryl-CoA dehydratase, EC 4.2.1.120
   4-Hydroxybutyryl-CoA <=> H2O + 3-Butenoyl-CoA  (cytosol)

5. Vinylacetyl-CoA delta3-delta2-isomerase, EC 5.3.3.3
   3-Butenoyl-CoA <=> Crotonyl-CoA  (cytosol)

6. 3-Butyn-1-al:NAD+ oxidoreductase, EC 1.2.1.3
   H2O + NAD + 3-Butyn-1-al => NADH + 2 H+ + 3-Butynoate  (cytosol)